Pathway: Flagellar assembly - Listeria monocytogenes F2365 (serotype 4b)
KEGG pathway lmf02040
Organism: Listeria monocytogenes F2365 (serotype 4b) (Prokaryotes > Bacteria > Bacilli > Listeria)
The steps and any description are KEGG's general ones. This genome's genes are matched to them by orthology.
Class: Cellular Processes > Cell motility

Genes
- LMOf2365_0748: putative flagellar hook-basal body complex protein FliE [K02408]
- fliF (LMOf2365_0749): flagellar M-ring protein FliF [K02409]
- fliG (LMOf2365_0750): flagellar motor switch protein FliG [K02410]
- LMOf2365_0751: conserved hypothetical protein [K02411]
- fliI (LMOf2365_0752): flagellum-specific ATP synthase FliI [K02412; EC 7.4.2.8]
- fliM (LMOf2365_0735): flagellar motor switch protein FliM [K02416]
- LMOf2365_0729: flagellar motor switch domain protein [K02417]
- LMOf2365_0734: putative flagellar motor switch protein [K02417]
- LMOf2365_0736: flagellar motor switch domain protein [K02417]
- fliP (LMOf2365_0712): flagellar biosynthesis protein FliP [K02419]
- fliQ (LMOf2365_0713): flagellar biosynthetic protein FliQ [K02420]
- fliR (LMOf2365_0714): flagellar biosynthetic protein FliR [K02421]
- flhA (LMOf2365_0716): flagellar biosynthesis protein FlhA [K02400]
- LMOf2365_0715: putative flagellar biosynthetic protein flhB [K02401]
- flgB (LMOf2365_0746): flagellar basal-body rod protein FlgB [K02387]
- flgC (LMOf2365_0747): flagellar basal-body rod protein FlgC [K02388]
- flgD (LMOf2365_0732): flagellar hook assembly protein FlgD [K02389]
- LMOf2365_0733: putative flagellar hook protein FlgE [K02390]
- LMOf2365_0718: putative flagellar basal-body rod protein [K02392]
- LMOf2365_0741: flagellar hook-associated protein 1-related protein [K02396]
- LMOf2365_0742: putative flagellar hook-associated protein FlgL [K02397]
- LMOf2365_0726: flagellin [K02406]
- fliD (LMOf2365_0743): flagellar hook-associated protein 2 [K02407]
- LMOf2365_0744: putative flagellar protein FliS [K02422]
- motA (LMOf2365_0721): chemotaxis protein MotA [K02556]
- motB (LMOf2365_0722): chemotaxis protein MotB [K02557]
- rpoD (LMOf2365_1473): RNA polymerase sigma factor RpoD [K03086]
- LMOf2365_2434: putative RNA polymerase sigma-54 factor [K03092]
